One subsystem of Lactobacillus rhamnosus strain 943_LRHA (Tjmoutinho/Lactobacillus), a genome-scale metabolic model of Lacticaseibacillus rhamnosus: 15 reactions and 17 genes.
The model file names no subsystems; reactions are grouped by the subsystem or pathway that their identifiers have in BiGG, VMH, KEGG or MetaCyc, so a group may be only a fragment of its pathway.

- 2-Oxoglutarate + L-histidinol-phosphate <-> L-Glutamate + imidazole acetol-phosphate in the cytosol. 5-Amino-2-oxopentanoate:2-oxoglutarate aminotransferase (EC 2.6.1.9), encoded by 47715__SBML_DOTvSBML_DOT__peg_._1594 or 47715__SBML_DOTvSBML_DOT__peg_._2451.
- H2O + N-Formyl-L-glutamate <-> L-Glutamate + Formate in the cytosol. N-Formyl-L-glutamate amidohydrolase (EC 3.5.1.68), encoded by 47715__SBML_DOTvSBML_DOT__peg_._612.
- L-Glutamate + Formamide -> H2O + N-Formimino-L-glutamate in the cytosol. N-Formimino-L-glutamate formiminohydrolase (EC 3.5.3.8), encoded by 47715__SBML_DOTvSBML_DOT__peg_._2146 or 47715__SBML_DOTvSBML_DOT__peg_._340.
- L-Glutamate + 5-Formiminotetrahydrofolate <-> Tetrahydrofolate + N-Formimino-L-glutamate in the cytosol. 5-Formiminotetrahydrofolate:L-glutamate N-formiminotransferase (EC 2.1.2.5), encoded by 47715__SBML_DOTvSBML_DOT__peg_._1802.
- H2O + N-Formyl-L-aspartate <-> L-Aspartate + Formate in the cytosol. N-Formyl-L-aspartate amidohydrolase (EC 3.5.1.15, 3.5.1.8), encoded by 47715__SBML_DOTvSBML_DOT__peg_._2004.
- ATP + PRPP -> PPi + H+ + Phosphoribosyl-ATP in the cytosol. 1-(5-phospho-D-ribosyl)-ATP:diphosphate phospho-alpha-D-ribosyl-transferase (EC 2.4.2.17), encoded by 47715__SBML_DOTvSBML_DOT__peg_._2452.
- H2O + Phosphoribosyl-ATP -> PPi + 2 H+ + Phosphoribosyl-AMP in the cytosol. Phosphoribosyl-ATP pyrophosphohydrolase (EC 3.6.1.31), encoded by (47715__SBML_DOTvSBML_DOT__peg_._1592 or 47715__SBML_DOTvSBML_DOT__peg_._1593) and 47715__SBML_DOTvSBML_DOT__peg_._1592.
- H2O + Phosphoribosyl-AMP <-> phosphoribosylformiminoaicar-phosphate in the cytosol. 1-(5-phospho-D-ribosyl)-AMP 1,6-hydrolase (EC 3.5.4.19), encoded by (47715__SBML_DOTvSBML_DOT__peg_._1592 or 47715__SBML_DOTvSBML_DOT__peg_._1593) and 47715__SBML_DOTvSBML_DOT__peg_._1592.
- H+ + phosphoribosylformiminoaicar-phosphate <-> phosphoribulosylformimino-AICAR-phosphate in the cytosol. N-(5'-Phospho-D-ribosylformimino)-5-amino-1- (5''-phospho-D-ribosyl)-4-imidazolecarboxamide ketol-isomerase (EC 5.3.1.16), encoded by 47715__SBML_DOTvSBML_DOT__peg_._1590.
- L-Glutamine + phosphoribulosylformimino-AICAR-phosphate -> L-Glutamate + 2 H+ + D-erythro-imidazol-glycerol-phosphate + AICAR in the cytosol. Imidazole-glycerol-3-phosphate synthase (EC 2.4.2.-, 4.1.3.-, 4.3.2.10), encoded by 47715__SBML_DOTvSBML_DOT__peg_._1591.
- D-erythro-imidazol-glycerol-phosphate -> H2O + imidazole acetol-phosphate in the cytosol. D-erythro-1-(Imidazol-4-yl)glycerol 3-phosphate hydro-lyase (EC 4.2.1.19), encoded by 47715__SBML_DOTvSBML_DOT__peg_._1588.
- H2O + L-histidinol-phosphate -> Phosphate + L-Histidinol in the cytosol. L-Histidinol-phosphate phosphohydrolase (EC 3.1.3.15), encoded by 47715__SBML_DOTvSBML_DOT__peg_._2788.
- NAD + L-Histidinol <-> NADH + H+ + L-Histidinal in the cytosol. L-Histidinol:NAD+ oxidoreductase (EC 1.1.1.23), encoded by (47715__SBML_DOTvSBML_DOT__peg_._1865 or 47715__SBML_DOTvSBML_DOT__peg_._2454) or (47715__SBML_DOTvSBML_DOT__peg_._1865 or 47715__SBML_DOTvSBML_DOT__peg_._2454).
- H2O + NAD + L-Histidinal -> NADH + 2 H+ + L-Histidine in the cytosol. L-Histidinal:NAD+ oxidoreductase (EC 1.1.1.23), encoded by (47715__SBML_DOTvSBML_DOT__peg_._1865 or 47715__SBML_DOTvSBML_DOT__peg_._2454) or (47715__SBML_DOTvSBML_DOT__peg_._1865 or 47715__SBML_DOTvSBML_DOT__peg_._2454).
- H2O + Anserine <-> beta-Alanine + 1-Methylhistidine in the cytosol. beta-Alanyl-N(pai)-methyl-L-histidine hydrolase (EC 3.4.13.20, 3.4.13.5), encoded by 47715__SBML_DOTvSBML_DOT__peg_._1769.

Genes: 47715__SBML_DOTvSBML_DOT__peg_._1594, 47715__SBML_DOTvSBML_DOT__peg_._2451, 47715__SBML_DOTvSBML_DOT__peg_._2452, 47715__SBML_DOTvSBML_DOT__peg_._2788, 47715__SBML_DOTvSBML_DOT__peg_._1865, 47715__SBML_DOTvSBML_DOT__peg_._2454, 47715__SBML_DOTvSBML_DOT__peg_._612, 47715__SBML_DOTvSBML_DOT__peg_._1592, 47715__SBML_DOTvSBML_DOT__peg_._1593, 47715__SBML_DOTvSBML_DOT__peg_._1769, 47715__SBML_DOTvSBML_DOT__peg_._1590, 47715__SBML_DOTvSBML_DOT__peg_._2004, 47715__SBML_DOTvSBML_DOT__peg_._1591, 47715__SBML_DOTvSBML_DOT__peg_._2146, 47715__SBML_DOTvSBML_DOT__peg_._340, 47715__SBML_DOTvSBML_DOT__peg_._1588, 47715__SBML_DOTvSBML_DOT__peg_._1802

Subsystem: Histidine metabolism